Galactose metabolism in Ruminococcus flavefaciens XPD3002
Subsystem of EMBL GEMs Ruminococcus flavefaciens XPD3002, a genome-scale metabolic model of Ruminococcus flavefaciens XPD3002. It holds 3 reactions.
The model file names no subsystems; reactions are grouped by the subsystem or pathway that their identifiers have in BiGG, VMH, KEGG or MetaCyc, so a group may be only a fragment of its pathway.

reaction | equation | compartment | EC | gene rule | PMID
GALT: Galactose 1 phosphate uridylyltransferase | Alpha-D-Galactose 1-phosphate + H+ + UTP <-> Diphosphate + UDPgalactose | cytosol | 2.7.7.64 | - | -
GLCAASE3: Beta-glucuronidase (tryptophanyl) | H2O + Tryptophanyl-beta-D-glucuronide -> D-Glucuronate + H+ + L-Tryptophan | cytosol | - | - | -
GLCURT: Glucuronosyltransferase (tryptophanyl) | L-Tryptophan + UDP-D-glucuronate <-> UDP + Tryptophanyl-beta-D-glucuronide | cytosol | - | - | -